Tryptophan metabolism - Brucella suis bv. 2 PT09143
KEGG pathway bsup00380
Organism: Brucella suis bv. 2 PT09143 (Prokaryotes > Bacteria > Alphaproteobacteria > Brucella)
The steps and any description are KEGG's general ones. This genome's genes are matched to them by orthology.
Class: Metabolism > Amino acid metabolism

Reactions:
3-Hydroxyanthranilate => Cinnavalininate. 2 3-Hydroxyanthranilate + 4 Oxygen <=> Cinnavalininate + 2 Superoxide + 2 Hydrogen peroxide + 2 H+ (R02670, EC 1.11.1.6). Catalysed by catalase: BSPT1_II0312.
Indole-3-acetaldehyde => Indole-3-acetate. Indole-3-acetaldehyde + NAD+ + H2O <=> Indole-3-acetate + NADH + H+ (R02678, EC 1.2.1.3). Catalysed by aldehyde dehydrogenase (NAD+): BSPT1_II0610, BSPT1_II0967.
(Indol-3-yl)acetamide => Indole-3-acetate. (Indol-3-yl)acetamide + H2O <=> Indole-3-acetate + Ammonia (R03096, EC 3.5.1.4). Catalysed by amidase: BSPT1_II0064, BSPT1_II1056.
2-Oxoadipate => Glutaryl-CoA. 2-Oxoadipate + CoA + NAD+ <=> Glutaryl-CoA + CO2 + NADH + H+ (R01933, EC 1.2.1.-). Catalysed by dihydrolipoyl dehydrogenase: lpdA-1 (BSPT1_I0582), lpdA-3 (BSPT1_II0479), lpdA (BSPT1_I1736); 2-oxoglutarate dehydrogenase E2 component (dihydrolipoamide succinyltransferase): sucB (BSPT1_I1740).
Glutaryl-CoA => Crotonoyl-CoA. Glutaryl-CoA + Electron-transferring flavoprotein <=> Crotonoyl-CoA + Reduced electron-transferring flavoprotein + CO2 (R02488, EC 1.3.8.6). Catalysed by glutaryl-CoA dehydrogenase: BSPT1_I0623.
Crotonoyl-CoA => (S)-3-Hydroxybutanoyl-CoA. (S)-3-Hydroxybutanoyl-CoA <=> Crotonoyl-CoA + H2O (R03026, EC 4.2.1.17). Catalysed by enoyl-CoA hydratase: BSPT1_I2000, BSPT1_II0183, BSPT1_II1040; 3-hydroxyacyl-CoA dehydrogenase / enoyl-CoA hydratase / 3-hydroxybutyryl-CoA epimerase: BSPT1_II0732.
(S)-3-Hydroxybutanoyl-CoA => Acetoacetyl-CoA. (S)-3-Hydroxybutanoyl-CoA + NAD+ <=> Acetoacetyl-CoA + NADH + H+ (R01975, EC 1.1.1.35). Catalysed by 3-hydroxyacyl-CoA dehydrogenase / enoyl-CoA hydratase / 3-hydroxybutyryl-CoA epimerase: BSPT1_II0732.
Acetoacetyl-CoA => Acetyl-CoA. 2 Acetyl-CoA <=> CoA + Acetoacetyl-CoA (R00238, EC 2.3.1.9). Catalysed by acetyl-CoA C-acetyltransferase: BSPT1_II0405, BSPT1_II0733, phbA-1 (BSPT1_II1205).
5-Hydroxyindoleacetaldehyde => 5-Hydroxyindoleacetate. 5-Hydroxyindoleacetaldehyde + NAD+ + H2O <=> 5-Hydroxyindoleacetate + H+ + NADH (R04903, EC 1.2.1.3). Catalysed by aldehyde dehydrogenase (NAD+): BSPT1_II0610, BSPT1_II0967.
